mannosylfructose biosynthesis in an organism or community that the file does not name
Subsystem of Oscillatoria-nigro-viridis (paromita98/RECONSTRUCTION-OF-GENOME-SCALE-METABOLIC-MODEL), a genome-scale metabolic model of an organism or community that the file does not name. It holds 3 reactions.

- 2 H+ + D-fructose-6-phosphate + GDP-mannose <-> GDP + Mannosylfructose 6-phosphate in the cytosol. GDP-mannose: D-fructose-6-phosphate 2-alpha-D-mannosyltransferase (EC 2.4.1.246), no gene assigned.
- H2O + Mannosylfructose 6-phosphate -> Phosphate + 2 H+ + Mannosylfructose in the cytosol. beta-D-fructofuranosyl-alpha-D-mannopyranoside-6F-phosphatephosphohydrolase (EC 3.1.3.79), no gene assigned.
- 2 H+ + GDP-mannose + 6-O-phosphonato-beta-D-fructofuranose <-> GDP + Mannosylfructose 6-phosphate in the cytosol. GDP-mannose: D-fructose-6-phosphate 2-alpha-D-mannosyltransferase (EC 2.4.1.246), no gene assigned.